Reactions with no subsystem in Listeria monocytogenes ATCC 19115
Subsystem of Listeria_monocytogenes_4b_F2365 (opencobra/cobratoolbox), a genome-scale metabolic model of Listeria monocytogenes ATCC 19115. It holds 10 reactions and 24 genes.

1. ATP synthase (four protons for one ATP)
   ADP [cytosol] + 4 H+ [extracellular space] + phosphate [cytosol] => ATP [cytosol] + H2O [cytosol] + 3 H+ [cytosol]
   Genes: (265669.14.peg.2496 or 265669.14.peg.104) and 265669.14.peg.2494 and 265669.14.peg.2495 and (265669.14.peg.108 or 265669.14.peg.2491) and (265669.14.peg.107 or 265669.14.peg.2492) and (265669.14.peg.106 or 265669.14.peg.2493) and 265669.14.peg.2497 and 265669.14.peg.2490

2. cytochrome oxidase bd (ubiquinol-8: 2 protons)
   2 H+ [cytosol] + 0.5 O2 [cytosol] + Ubiquinol-8 [cytosol] => H2O [cytosol] + 2 H+ [extracellular space] + Ubiquinone-8 [cytosol]
   Genes: (265669.14.peg.2686 and 265669.14.peg.2685) or ((265669.14.peg.1135 or 265669.14.peg.2683) and (265669.14.peg.2684 or 265669.14.peg.1134))

3. menaquinol oxidase (7:2 protons)
   4 H+ [cytosol] + Menaquinol 7 [cytosol] + 0.5 O2 [cytosol] => H2O [cytosol] + 4 H+ [extracellular space] + Menaquinone 7 [cytosol]
   Genes: 265669.14.peg.20 and 265669.14.peg.17 and 265669.14.peg.19 and 265669.14.peg.18

4. Ferricytochrome-c:Fe2+ oxidoreductase
   Fe2+ + Ferricytochrome c => Fe3+ + Ferrocytochrome C  (cytosol)

5. biomass205
   0.0079397 10-Formyltetrahydrofolate + 0.0079397 2-Demethylmenaquinone 8 + 0.0079397 5-Methyltetrahydrofolate + 0.0079397 acyl carrier protein + 0.0018061 Peptidoglycan polymer (n subunits) + 0.0079397 Adenosylcobalamin + 0.0018061 Anteisoheptadecanoyllipoteichoic acid (n=24), linked, unsubstituted + 0.0018061 Anteisoheptadecanoyllipoteichoic acid (n=24), linked, N-acetyl-D-glucosamine + 0.0018061 Anteisoheptadecanoyllipoteichoic acid (n=24), linked, D-alanine substituted + 0.0018061 Anteisoheptadecanoyllipoteichoic acid (n=24), linked, glucose substituted + 0.26756 L-alanine + 0.0079397 S-Adenosyl-L-methionine + 0.1934 L-argininium(1+) + 0.14833 L-asparagine + 0.14833 L-aspartate(1-) + 41.2914 ATP + 0.0079397 calcium(2+) + 0.0079397 Chloride + 0.0085871 cardiolipin (tetraoctadecanoyl, n-C18:0) + 0.0085871 cardiolipin (14-methyl-hexadecanoyl, anteiso-C17) + 0.0085871 cardiolipin (15-methyl-hexadecanoyl, iso-C17) + 0.0079397 CoA + 0.0079397 Co2+ + 0.026124 CTP + 0.0079397 Cu2+ + 0.056954 L-cysteine + 0.013437 dATP + 0.013437 dCTP + 0.013437 dGTP + DNA replication + 0.013437 dTTP + 0.0079397 FAD + 0.0079397 Fe2+ + 0.0079397 Fe3+ + 0.26101 L-glutamine + 0.26101 L-glutamate(1-) + 0.40933 Glycine + 0.0018061 glycerol teichoic acid (n=45), linked, unsubstituted + 0.0018061 glycerol teichoic acid (n=45), linked, D-ala substituted + 0.0018061 glycerol teichoic acid (n=45), linked, glucose substituted + 0.0079397 Reduced glutathione + 0.042403 GTP + 37.16 H2O + 0.081948 L-histidine + 0.0018061 Isoheptadecanoyllipoteichoic acid (n=24), linked, unsubstituted + 0.0018061 Isoheptadecanoyllipoteichoic acid (n=24), linked, N-acetyl-D-glucosamine + 0.0018061 Isoheptadecanoyllipoteichoic acid (n=24), linked, D-alanine substituted + 0.0018061 Isoheptadecanoyllipoteichoic acid (n=24), linked, glucose substituted + 0.27043 L-isoleucine + 0.0079397 potassium + 0.34746 L-leucine + 0.3237 L-lysinium(1+) + 0.1135 L-methionine + 0.0079397 magnesium + 0.0079397 Mn2+ + 0.0079397 Menaquinone 8 + 0.0079397 NAD+ + 0.0079397 NADP+ + 0.0085871 phosphatidylethanolamine (dioctadecanoyl, n-C18:0) + 0.0085871 Phosphatidylethanolamine (14-methyl-hexadecanoyl, anteiso-C17) + 0.0085871 Phosphatidylethanolamine (15-methyl-hexadecanoyl, iso-C17) + 0.0085871 Phosphatidylglycerol (dioctadecanoyl, n-C18:0) + 0.0085871 Phosphatidylglycerol (14-methyl-hexadecanoyl, anteiso-C17) + 0.0085871 Phosphatidylglycerol (15-methyl-hexadecanoyl, iso-C17) + 0.17619 L-phenylalanine + 0.0079397 Protoheme + 0.16103 L-proline + Protein biosynthesis + 0.0079397 Putrescine + 0.0079397 Pyridoxal 5-phosphate + 0.0079397 Ubiquinone-8 + 0.0079397 Riboflavin + RNA transcription + 0.21675 L-serine + 0.0079397 Siroheme + 0.0079397 sulfate + 0.0079397 Spermidine + 0.0018061 Stearoyllipoteichoic acid (n=24), linked, unsubstituted + 0.0018061 Stearoyllipoteichoic acid (n=24), linked, N-acetyl-D-glucosamine + 0.0018061 Stearoyllipoteichoic acid (n=24), linked, D-alanine substituted + 0.0018061 Stearoyllipoteichoic acid (n=24), linked, glucose substituted + 0.0018061 minor teichoic acid (acetylgalactosamine glucose phosphate, n=30) + 0.0079397 5,6,7,8-Tetrahydrofolate + 0.0079397 Thiamine diphosphate + 0.18684 L-threonine + 0.054496 L-tryptophan + 0.11104 L-tyrosine + 0.0018061 Undecaprenyl diphosphate + 0.028225 UTP + 0.30772 L-valine + 0.0079397 Zinc => 0.0072242 Peptidoglycan polymer (n-1 subunits) + 41.257 ADP + 0.0079397 apoprotein + Produced biomass + 0.0079397 Cobinamide + 0.0079397 5,6-Dimethylbenzimidazole + 41.257 H+ + 41.2491 phosphate + 0.18489 Diphosphate  (cytosol)

6. hydrogenase (ubiquinone-8: 2 protons)
   Hydrogen [cytosol] + 2 H+ [cytosol] + Ubiquinone-8 [cytosol] => 2 H+ [extracellular space] + Ubiquinol-8 [cytosol]
   Genes: 265669.14.peg.2686

7. NADH dehydrogenase (ubiquinone-8 )
   H+ + NADH + Ubiquinone-8 => NAD+ + Ubiquinol-8  (cytosol)
   Genes: 265669.14.peg.2354 or 265669.14.peg.120

8. NADH dehydrogenase (demethylmenaquinone-8 & 0 protons)
   2-Demethylmenaquinone 8 + H+ + NADH => 2-Demethylmenaquinol 8 + NAD+  (cytosol)
   Genes: 265669.14.peg.2354 or 265669.14.peg.120

9. cytochrome oxidase bd (menaquinol-8: 2 protons)
   2 H+ [cytosol] + Menaquinol 8 [cytosol] + 0.5 O2 [cytosol] => H2O [cytosol] + 2 H+ [extracellular space] + Menaquinone 8 [cytosol]
   Genes: 265669.14.peg.2686 or 265669.14.peg.2685

10. NADH dehydrogenase (menaquinone-8 & 0 protons)
   H+ + Menaquinone 8 + NADH => Menaquinol 8 + NAD+  (cytosol)
   Genes: 265669.14.peg.2354 or 265669.14.peg.120

Genes: 265669.14.peg.2496, 265669.14.peg.104, 265669.14.peg.2494, 265669.14.peg.2495, 265669.14.peg.108, 265669.14.peg.2491, 265669.14.peg.107, 265669.14.peg.2492, 265669.14.peg.106, 265669.14.peg.2493, 265669.14.peg.2497, 265669.14.peg.2490, 265669.14.peg.2686, 265669.14.peg.2685, 265669.14.peg.1135, 265669.14.peg.2683, 265669.14.peg.2684, 265669.14.peg.1134, 265669.14.peg.20, 265669.14.peg.17, 265669.14.peg.19, 265669.14.peg.18, 265669.14.peg.2354, 265669.14.peg.120